MetaCyc:flavin biosynthesis I (bacteria and plants) in an organism or community that the file does not name
Subsystem of Model Exported from COBRA Toolbox (emilpaulitz/PCM), a genome-scale metabolic model of an organism or community that the file does not name. It holds 7 reactions and 4 genes.

reaction | equation | compartment | EC | gene rule | PMID
R00066: riboflavin synthase; 2.5.1.9 | 2 6,7-Dimethyl-8-(D-ribityl)lumazine + 249.794 prot_G00638 => Riboflavin + 5-Amino-6-(1-D-ribitylamino)uracil | chloroplast | 2.5.1.9 | ATws_4_2G20500 | -
R07280_REV: 5-amino-6-(5-phospho-D-ribitylamino)uracil phosphohydrolase (reversible) | Orthophosphate + 2 H+, proton + 5-Amino-6-(1-D-ribitylamino)uracil + 3.51756 prot_G00981 => H2O, water + 5-Amino-6-(5'-phospho-D-ribitylamino)uracil | chloroplast | 3.1.3.104 | ATws_4_4G18990 | -
R00425: GTP 7,8-8,9-dihydrolase (diphosphate-forming) | 4 H2O, water + Guanosine triphosphate + 0.0316596 prot_G01225 => 2 Orthophosphate + Formate + H+, proton + 2,5-Diamino-6-(5-phospho-D-ribosylamino)pyrimidin-4(3H)-one | chloroplast | 3.5.4.25 | ATws_4_5G62640 | -
R00425_REV: GTP 7,8-8,9-dihydrolase (diphosphate-forming) (reversible) | 2 Orthophosphate + Formate + H+, proton + 2,5-Diamino-6-(5-phospho-D-ribosylamino)pyrimidin-4(3H)-one + 0.0316596 prot_G01225 => 4 H2O, water + Guanosine triphosphate | chloroplast | 3.5.4.25 | ATws_4_5G62640 | -
R03459: diaminohydroxyphosphoribosylaminopyrimidine deaminase; 3.5.4.26 | H2O, water + H+, proton + 2,5-Diamino-6-(5-phospho-D-ribosylamino)pyrimidin-4(3H)-one + 2.45614 prot_G01055 => 5-Amino-6-(5'-phosphoribosylamino)uracil + Ammonia | chloroplast | 3.5.4.26 | ATws_4_4G28120 | -
R03458: aminodioxyphosphoribosylaminopyrimidine reductase; 1.1.1.193 | NADPH + H+, proton + 5-Amino-6-(5'-phosphoribosylamino)uracil + 1.67493 prot_G01055 => NADP+ + 5-Amino-6-(5'-phospho-D-ribitylamino)uracil | chloroplast | 1.1.1.193 | ATws_4_4G28120 | -
R07280: 5-amino-6-(5-phospho-D-ribitylamino)uracil phosphohydrolase | H2O, water + 5-Amino-6-(5'-phospho-D-ribitylamino)uracil + 3.51756 prot_G00981 => Orthophosphate + 2 H+, proton + 5-Amino-6-(1-D-ribitylamino)uracil | chloroplast | 3.1.3.104 | ATws_4_4G18990 | -

Genes: ATws_4_2G20500, ATws_4_5G62640, ATws_4_4G28120, ATws_4_4G18990